One subsystem of AGORA2 Salmonella enterica subsp enterica serovar Agona str 02 O 05, a genome-scale metabolic model of Salmonella enterica subsp enterica serovar Agona str 02 O 05, version 2.01: 7 reactions and 10 genes.

1. Carnityl-CoA dehydratse, EC 4.2.1.149
   L-Carnitinyl-CoA ⇌ crotonobetainyl-CoA + H2O  (cytosol)
   Genes: SA02_RS15020 or WP_000004376.1

2. 2,3-dihydroxybenzoate adenylate synthase, EC 2.7.7.58
   2,3-Dihydroxybenzoate + ATP + H+ → (2,3-Dihydroxybenzoyl)adenylate + Diphosphate  (cytosol)
   Genes: SA02_RS16165

3. Protein arginine iminohydrolase
   L-Arginyl-Protein + H2O + H+ ⇌ Ammonium + Protein L-citrulline  (cytosol)
   Genes: SA02_RS16510

4. NADPH protein-disulfide oxidoreductase
   NADP+ + Protein dithiol ⇌ H+ + NADPH + Protein disulfide  (cytosol)
   Genes: SA02_RS29350

5. Tricarballylate oxidase
   Ubiquinone-8 + Tricarballylate → cis-Aconitate + Ubiquinol-8  (cytosol)
   Genes: SA02_RS14460 and SA02_RS14465

6. triphosphoribosyl-dephospho-CoA synthase
   ATP + Dephospho-CoA + H+ ⇌ Adenine + 2-(5-triphosphoribosyl)-3-dephospho-CoA  (cytosol)
   Genes: SA02_RS17815 or WP_000706208.1

7. Peptide-methionine thioredoxin-disulfide S-oxidoreductase
   H2O + Peptide-L-methionine + Oxidized thioredoxin ⇌ Peptide-L-methionine (R)-S-oxide + Reduced thioredoxin  (cytosol)
   Genes: SA02_RS09870

Genes: SA02_RS15020, WP_000004376.1, SA02_RS16165, SA02_RS16510, SA02_RS29350, SA02_RS14460, SA02_RS14465, SA02_RS17815, WP_000706208.1, SA02_RS09870

Subsystem: Others